AGORA2 Enterococcus faecium UAA718: Starch and sucrose metabolism
Organism: Enterococcus faecium UAA718
9 reactions and 13 genes.

- cellobiose + Water => 2 D-glucose in the cytosol. 1,4-beta-D-Glucan glucohydrolase (EC 3.2.1.21), encoded by SK5_RS17290 or SK5_RS15635 or SK5_RS05075 or SK5_RS10605 or SK5_RS06070.
- Water + alpha-Methyl-D-glucoside <=> D-glucose + methanol in the cytosol. beta-glucosidase (methyl-alpha-D-glucoside) (EC 3.2.1.21), encoded by SK5_RS10605 or SK5_RS05075 or SK5_RS17290 or SK5_RS15635 or SK5_RS06070.
- Water + beta-Methylglucoside <=> D-glucose + methanol in the cytosol. beta-glucosidase (EC 3.2.1.21), encoded by SK5_RS15635 or SK5_RS17290 or SK5_RS05075 or SK5_RS10605 or SK5_RS06070.
- Maltose + hydrogenphosphate <=> beta D-Glucose 1-phosphate + D-glucose in the cytosol. Maltose phosphorylase (EC 2.4.1.8), encoded by (SK5_RS11785 or SK5_RS17255 or SK5_RS05475) and (SK5_RS05475 or SK5_RS17255 or SK5_RS11785).
- hydrogenphosphate + Trehalose <=> beta D-Glucose 1-phosphate + D-glucose in the cytosol. alpha,alpha-Trehalose:orthophosphate beta-D-glucosyltransferase (EC 2.4.1.64), encoded by (SK5_RS11785 or SK5_RS17255 or SK5_RS05475) and (SK5_RS11785 or SK5_RS05475 or SK5_RS17255).
- Water + Maltose => 2 D-glucose in the cytosol. Alpha-Glucosidase (EC 3.2.1.20), encoded by SK5_RS13995.
- Water + Maltose 6-phosphate => D-Glucose 6-phosphate + D-glucose in the cytosol. maltose-6-phosphate hydrolase (EC 3.2.1.122), encoded by SK5_RS18160 or SK5_RS15735.
- Acetyl-CoA + Maltose <=> Acetyl-maltose + Coenzyme A in the cytosol. maltose O-acetyltransferase (EC 2.3.1.79), encoded by SK5_RS04440.
- Water + alpha,alpha-Trehalose 6-phosphate => D-Glucose 6-phosphate + D-glucose in the cytosol. trehalose-6-phosphate hydrolase (EC 3.2.1.93), encoded by SK5_RS05665.

Genes: SK5_RS17290, SK5_RS15635, SK5_RS05075, SK5_RS10605, SK5_RS06070, SK5_RS13995, SK5_RS18160, SK5_RS15735, SK5_RS04440, SK5_RS11785, SK5_RS17255, SK5_RS05475, SK5_RS05665